TCA Cycle (SMP0510487)

Organism: Citrobacter freundii ATCC 8090 = MTCC 1658
Category: Metabolite Pathway / Metabolic
Propagated by homology from SMP0000802

Summary
The citric acid cycle (also named tricarboxylic acid (TCA) cycle or the Krebs cycle), is a collection of 9 enzyme-catalyzed chemical reactions that occur in all living cells undergoing aerobic respiration. The citric acid cycle itself was officially identified in 1937 by Hans Adolf Krebs, who received the Nobel Prize for this discovery in 1953. In eukaryotes, the citric acid cycle occurs in the mitochondria. In prokaryotes, the TCA cycle occurs in the cytoplasm. The TCA cycle starts with acetyl-CoA, which is the “fuel†for the entire cycle. This important molecule comes from the breakdown of glycogen (a stored form of glucose), fats, and many amino acids. At beginning, acetyl-CoA first transfers its 2-carbon acetyl group to the 4-carbon acceptor compound called oxaloacetate to form the 6-carbon compound (citrate) for which the cycle is named. The resulting citrate will have numbers of chemical transformations, whereby it loses one carboxyl group (leading to the 5-carbon compound called alpha-ketoglutarate) and then a second carboxyl group (leading to the 4-carbon compound called succinate). Succinate molecule is further oxidized to fumarate, then malate and finally oxaloacetate. The regeneration of the 4-carbon oxaloacetate, allows the TCA cycle to continue. Oxidation step generates energy that is transferring energy-rich electrons for NAD+ to form NADH in TCA cycle. Each acetyl group will generate 3 NADH in TCA cycle.